A KEGG organism pathway
Organism: Brucella suis bv. 2 Bs143CITA (Prokaryotes > Bacteria > Alphaproteobacteria > Brucella)
The steps and any description are KEGG's general ones. This genome's genes are matched to them by orthology.

## Reaction sequence 1
(1) Pyruvate => (S)-2-Acetolactate. (S)-2-Acetolactate + CO2 <=> 2 Pyruvate (R00226, EC 2.2.1.6). Catalysed by acetolactate synthase I/II/III large subunit: ilvB (BSSP1_I1406), BSSP1_II0894; acetolactate synthase I/III small subunit: BSSP1_I1405.
(2) (S)-2-Acetolactate <=> 3-Hydroxy-3-methyl-2-oxobutanoic acid (R05071, EC 1.1.1.86). Catalysed by ketol-acid reductoisomerase: BSSP1_I1398.
(3) 3-Hydroxy-3-methyl-2-oxobutanoic acid => (R)-2,3-Dihydroxy-3-methylbutanoate. (R)-2,3-Dihydroxy-3-methylbutanoate + NADP+ <=> 3-Hydroxy-3-methyl-2-oxobutanoic acid + NADPH + H+ (R04440, EC 1.1.1.86). Catalysed by ketol-acid reductoisomerase: BSSP1_I1398.
Alternative to steps 2-3: (S)-2-Acetolactate => (R)-2,3-Dihydroxy-3-methylbutanoate. (R)-2,3-Dihydroxy-3-methylbutanoate + NADP+ <=> (S)-2-Acetolactate + NADPH + H+ (R04439, EC 1.1.1.86). Catalysed by ketol-acid reductoisomerase: BSSP1_I1398.
(4) (R)-2,3-Dihydroxy-3-methylbutanoate => 3-Methyl-2-oxobutanoic acid. (R)-2,3-Dihydroxy-3-methylbutanoate <=> 3-Methyl-2-oxobutanoic acid + H2O (R04441, EC 4.2.1.9). Catalysed by dihydroxy-acid dehydratase: ilvD (BSSP1_I0094).
(5) 3-Methyl-2-oxobutanoic acid <=> L-Valine. L-Valine + 2-Oxoglutarate <=> 3-Methyl-2-oxobutanoic acid + L-Glutamate (R01214, EC 2.6.1.42). Catalysed by branched-chain amino acid aminotransferase: BSSP1_II0610.
(6) New starting compound: 2-Oxobutanoate => (S)-2-Aceto-2-hydroxybutanoate. Pyruvate + 2-Oxobutanoate <=> (S)-2-Aceto-2-hydroxybutanoate + CO2 (R08648, EC 2.2.1.6). Catalysed by acetolactate synthase I/II/III large subunit: ilvB, BSSP1_II0894; acetolactate synthase I/III small subunit: BSSP1_I1405.
(7) (S)-2-Aceto-2-hydroxybutanoate <=> (R)-3-Hydroxy-3-methyl-2-oxopentanoate (R05069, EC 1.1.1.86). Catalysed by ketol-acid reductoisomerase: BSSP1_I1398.
(8) (R)-3-Hydroxy-3-methyl-2-oxopentanoate => (R)-2,3-Dihydroxy-3-methylpentanoate. (R)-2,3-Dihydroxy-3-methylpentanoate + NADP+ <=> (R)-3-Hydroxy-3-methyl-2-oxopentanoate + NADPH + H+ (R05068, EC 1.1.1.86). Catalysed by ketol-acid reductoisomerase: BSSP1_I1398.
(9) (R)-2,3-Dihydroxy-3-methylpentanoate => (S)-3-Methyl-2-oxopentanoic acid. (R)-2,3-Dihydroxy-3-methylpentanoate <=> (S)-3-Methyl-2-oxopentanoic acid + H2O (R05070, EC 4.2.1.9). Catalysed by dihydroxy-acid dehydratase: ilvD.
(10) (S)-3-Methyl-2-oxopentanoic acid <=> L-Isoleucine. L-Isoleucine + 2-Oxoglutarate <=> (S)-3-Methyl-2-oxopentanoic acid + L-Glutamate (R02199, EC 2.6.1.42). Catalysed by branched-chain amino acid aminotransferase: BSSP1_II0610.

## Reaction sequence 2
(1) Oxaloacetate + Acetyl-CoA => Citrate. Citrate + CoA <=> Acetyl-CoA + H2O + Oxaloacetate (R00351, EC 2.3.3.1). Catalysed by citrate synthase: gltA (BSSP1_I0551).
(2) Citrate => Isocitrate. Citrate <=> cis-Aconitate + H2O (R01325, EC 4.2.1.3). Catalysed by aconitate hydratase: BSSP1_I0087. Then: Isocitrate <=> cis-Aconitate + H2O (R01900, EC 4.2.1.3). Catalysed by aconitate hydratase: BSSP1_I0087. Alternatively: Citrate <=> Isocitrate (R01324, EC 4.2.1.3). Catalysed by aconitate hydratase: BSSP1_I0087.
(3) Isocitrate => 2-Oxoglutarate. Isocitrate + NADP+ <=> Oxalosuccinate + NADPH + H+ (R01899, EC 1.1.1.42). Catalysed by isocitrate dehydrogenase: BSSP1_I0502. Then: Oxalosuccinate <=> 2-Oxoglutarate + CO2 (R00268, EC 1.1.1.42). Catalysed by isocitrate dehydrogenase: BSSP1_I0502. Alternatively: Isocitrate + NADP+ <=> 2-Oxoglutarate + CO2 + NADPH + H+ (R00267, EC 1.1.1.42). Catalysed by isocitrate dehydrogenase: BSSP1_I0502.

## Reaction sequence 3
(1) L-Glutamate => N-Acetyl-L-glutamate. Acetyl-CoA + L-Glutamate <=> CoA + N-Acetyl-L-glutamate (R00259, EC 2.3.1.1). Catalysed by glutamate N-acetyltransferase / amino-acid N-acetyltransferase: argJ (BSSP1_I1742).
(2) N-Acetyl-L-glutamate => N-Acetyl-L-glutamate 5-phosphate. ATP + N-Acetyl-L-glutamate <=> ADP + N-Acetyl-L-glutamate 5-phosphate (R02649, EC 2.7.2.8). Catalysed by acetylglutamate kinase: argB (BSSP1_II0981).
(3) N-Acetyl-L-glutamate 5-phosphate => N-Acetyl-L-glutamate 5-semialdehyde. N-Acetyl-L-glutamate 5-semialdehyde + Orthophosphate + NADP+ <=> N-Acetyl-L-glutamate 5-phosphate + NADPH + H+ (R03443, EC 1.2.1.38). Catalysed by N-acetyl-gamma-glutamyl-phosphate reductase: argC (BSSP1_I0916).
(4) N-Acetyl-L-glutamate 5-semialdehyde => N-Acetylornithine. N-Acetylornithine + 2-Oxoglutarate <=> N-Acetyl-L-glutamate 5-semialdehyde + L-Glutamate (R02283, EC 2.6.1.11). Catalysed by acetylornithine/N-succinyldiaminopimelate aminotransferase: argD (BSSP1_I0318).
(5) N-Acetylornithine => L-Ornithine. N-Acetylornithine + L-Glutamate <=> L-Ornithine + N-Acetyl-L-glutamate (R02282, EC 2.3.1.35). Catalysed by glutamate N-acetyltransferase / amino-acid N-acetyltransferase: argJ.

## Reaction sequence 4
(1) 3-Methyl-2-oxobutanoic acid + Acetyl-CoA => alpha-Isopropylmalate. alpha-Isopropylmalate + CoA <=> Acetyl-CoA + 3-Methyl-2-oxobutanoic acid + H2O (R01213, EC 2.3.3.13). Catalysed by 2-isopropylmalate synthase: BSSP1_I1029, BSSP1_I1030, BSSP1_I1586.
(2) alpha-Isopropylmalate => (2R,3S)-3-Isopropylmalate. alpha-Isopropylmalate <=> 2-Isopropylmaleate + H2O (R03968, EC 4.2.1.33). Catalysed by 3-isopropylmalate/(R)-2-methylmalate dehydratase large subunit: BSSP1_I1707; 3-isopropylmalate/(R)-2-methylmalate dehydratase small subunit: BSSP1_II0826. Then: (2R,3S)-3-Isopropylmalate <=> 2-Isopropylmaleate + H2O (R04001, EC 4.2.1.33). Catalysed by 3-isopropylmalate/(R)-2-methylmalate dehydratase large subunit: BSSP1_I1707; 3-isopropylmalate/(R)-2-methylmalate dehydratase small subunit: BSSP1_II0826.
(3) (2R,3S)-3-Isopropylmalate => 4-Methyl-2-oxopentanoate. (2R,3S)-3-Isopropylmalate + NAD+ <=> (2S)-2-Isopropyl-3-oxosuccinate + NADH + H+ (R04426, EC 1.1.1.85). Catalysed by 3-isopropylmalate dehydrogenase: leuB (BSSP1_II0834). Then: 4-Methyl-2-oxopentanoate + CO2 <=> (2S)-2-Isopropyl-3-oxosuccinate (R01652). Non-enzymatic.

## Reaction sequence 5 (genes listed for only part of it)
(1) Pyruvate => (R)-2-Methylmalate. Reaction R07399. No gene is listed for this step.
(2) (R)-2-Methylmalate => 2-Methylmaleate. (R)-2-Methylmalate <=> 2-Methylmaleate + H2O (R03896, EC 4.2.1.35). Catalysed by 3-isopropylmalate/(R)-2-methylmalate dehydratase large subunit: BSSP1_I1707; 3-isopropylmalate/(R)-2-methylmalate dehydratase small subunit: BSSP1_II0826.
(3) 2-Methylmaleate => D-erythro-3-Methylmalate. 2-Methylmaleate + H2O <=> D-erythro-3-Methylmalate (R03898, EC 4.2.1.35). Catalysed by 3-isopropylmalate/(R)-2-methylmalate dehydratase large subunit: BSSP1_I1707; 3-isopropylmalate/(R)-2-methylmalate dehydratase small subunit: BSSP1_II0826.
(4) D-erythro-3-Methylmalate => 2-Oxobutanoate. 2-Oxobutanoate + CO2 + NADH + H+ <=> D-erythro-3-Methylmalate + NAD+ (R00994, EC 1.1.1.85). Catalysed by 3-isopropylmalate dehydrogenase: leuB.

## Further reactions
L-Aspartate => 4-Phospho-L-aspartate. ATP + L-Aspartate <=> ADP + 4-Phospho-L-aspartate (R00480, EC 2.7.2.4). Catalysed by aspartate kinase: BSSP1_I1673.
4-Phospho-L-aspartate => L-Aspartate 4-semialdehyde. L-Aspartate 4-semialdehyde + Orthophosphate + NADP+ <=> 4-Phospho-L-aspartate + NADPH + H+ (R02291, EC 1.2.1.11). Catalysed by aspartate-semialdehyde dehydrogenase: asd (BSSP1_II0830).
Links 2-Oxoglutarate + L-Phenylalanine and L-Glutamate + Phenylpyruvate. L-Phenylalanine + 2-Oxoglutarate <=> Phenylpyruvate + L-Glutamate (R00694, EC 2.6.1.1). Catalysed by aspartate aminotransferase: BSSP1_I1514.
Links 2-Oxoglutarate + L-Tyrosine and L-Glutamate + 3-(4-Hydroxyphenyl)pyruvate. L-Tyrosine + 2-Oxoglutarate <=> 3-(4-Hydroxyphenyl)pyruvate + L-Glutamate (R00734, EC 2.6.1.1). Catalysed by aspartate aminotransferase: BSSP1_I1514.
2-Oxoglutarate => Succinyl-CoA. 2-Oxoglutarate + CoA + NAD+ <=> Succinyl-CoA + CO2 + NADH + H+ (R08549, EC 1.2.1.105). Catalysed by 2-oxoglutarate dehydrogenase E1 component: sucA (BSSP1_I1725); dihydrolipoyl dehydrogenase: lpdA-1 (BSSP1_I0572), lpdA (BSSP1_I1720), BSSP1_II0481; 2-oxoglutarate dehydrogenase E2 component (dihydrolipoamide succinyltransferase): sucB (BSSP1_I1724).
2-Oxoadipate => Glutaryl-CoA. 2-Oxoadipate + CoA + NAD+ <=> Glutaryl-CoA + CO2 + NADH + H+ (R01933, EC 1.2.1.-). Catalysed by dihydrolipoyl dehydrogenase: lpdA-1, lpdA, BSSP1_II0481; 2-oxoglutarate dehydrogenase E2 component (dihydrolipoamide succinyltransferase): sucB.
Pyruvate => Acetyl-CoA. Pyruvate + CoA + NAD+ <=> Acetyl-CoA + CO2 + NADH + H+ (R00209, EC 1.2.1.104). Catalysed by pyruvate dehydrogenase E1 component subunit alpha: BSSP1_I0569; pyruvate dehydrogenase E1 component subunit beta: BSSP1_I0570; dihydrolipoyl dehydrogenase: lpdA-1, lpdA, BSSP1_II0481; pyruvate dehydrogenase E2 component (dihydrolipoyllysine-residue acetyltransferase): aceF (BSSP1_I0571), BSSP1_II0002.
3-Methyl-2-oxobutanoic acid => 2-Methylpropanoyl-CoA. 3-Methyl-2-oxobutanoic acid + CoA + NAD+ <=> 2-Methylpropanoyl-CoA + CO2 + NADH + H+ (R01210, EC 1.2.1.25). Catalysed by 2-oxoisovalerate dehydrogenase E1 component subunit alpha: BSSP1_II0478; 2-oxoisovalerate dehydrogenase E1 component subunit beta: BSSP1_II0479; dihydrolipoyl dehydrogenase: lpdA-1, lpdA, BSSP1_II0481; 2-oxoisovalerate dehydrogenase E2 component (dihydrolipoyl transacylase): BSSP1_II0480; 2-oxoisovalerate dehydrogenase E1 component: BSSP1_II0001, BSSP1_II1041.
2-Oxobutanoate <=> (S)-2-Aminobutanoate. (S)-2-Aminobutanoate + 2-Oxoglutarate <=> 2-Oxobutanoate + L-Glutamate (R10991, EC 2.6.1.42). Catalysed by branched-chain amino acid aminotransferase: BSSP1_II0610.
(S)-3-Methyl-2-oxopentanoic acid => (S)-2-Methylbutanoyl-CoA. (S)-3-Methyl-2-oxopentanoic acid + CoA + NAD+ <=> (S)-2-Methylbutanoyl-CoA + CO2 + NADH + H+ (R03171, EC 1.2.1.25). Catalysed by 2-oxoisovalerate dehydrogenase E1 component subunit alpha: BSSP1_II0478; 2-oxoisovalerate dehydrogenase E1 component subunit beta: BSSP1_II0479; dihydrolipoyl dehydrogenase: lpdA-1, lpdA, BSSP1_II0481; 2-oxoisovalerate dehydrogenase E2 component (dihydrolipoyl transacylase): BSSP1_II0480; 2-oxoisovalerate dehydrogenase E1 component: BSSP1_II0001, BSSP1_II1041.
Oxaloacetate <=> L-Aspartate. L-Aspartate + 2-Oxoglutarate <=> Oxaloacetate + L-Glutamate (R00355, EC 2.6.1.1). Catalysed by aspartate aminotransferase: BSSP1_I1514.
alpha-Isopropylmalate => (2R,3S)-3-Isopropylmalate. (2R,3S)-3-Isopropylmalate <=> alpha-Isopropylmalate (R10170, EC 4.2.1.33). Catalysed by 3-isopropylmalate/(R)-2-methylmalate dehydratase large subunit: BSSP1_I1707; 3-isopropylmalate/(R)-2-methylmalate dehydratase small subunit: BSSP1_II0826.
(2R,3S)-3-Isopropylmalate => 4-Methyl-2-oxopentanoate. (2R,3S)-3-Isopropylmalate + NAD+ <=> 4-Methyl-2-oxopentanoate + CO2 + NADH + H+ (R10052, EC 1.1.1.85). Catalysed by 3-isopropylmalate dehydrogenase: leuB.
4-Methyl-2-oxopentanoate <=> L-Leucine. L-Leucine + 2-Oxoglutarate <=> 4-Methyl-2-oxopentanoate + L-Glutamate (R01090, EC 2.6.1.42). Catalysed by branched-chain amino acid aminotransferase: BSSP1_II0610.
4-Methyl-2-oxopentanoate => 3-Methylbutanoyl-CoA. 4-Methyl-2-oxopentanoate + CoA + NAD+ <=> 3-Methylbutanoyl-CoA + CO2 + NADH + H+ (R01651, EC 1.2.1.25). Catalysed by 2-oxoisovalerate dehydrogenase E1 component subunit alpha: BSSP1_II0478; 2-oxoisovalerate dehydrogenase E1 component subunit beta: BSSP1_II0479; dihydrolipoyl dehydrogenase: lpdA-1, lpdA, BSSP1_II0481; 2-oxoisovalerate dehydrogenase E2 component (dihydrolipoyl transacylase): BSSP1_II0480; 2-oxoisovalerate dehydrogenase E1 component: BSSP1_II0001, BSSP1_II1041.
2-(2'-Methylthio)ethylmalic acid <=> 3-(2'-Methylthio)ethylmalic acid (R08620, EC 4.2.1.170). Catalysed by 3-isopropylmalate/(R)-2-methylmalate dehydratase large subunit: BSSP1_I1707.
Links 2-Oxo-5-methylthiopentanoic acid and Homomethionine. 2-Oxo-5-methylthiopentanoic acid + L-Amino acid <=> Homomethionine + 2-Oxo acid (R08622, EC 2.6.1.-). Catalysed by branched-chain amino acid aminotransferase: BSSP1_II0610.
2-(3'-Methylthio)propylmalic acid <=> 3-(3'-Methylthio)propylmalic acid (R08624, EC 4.2.1.170). Catalysed by 3-isopropylmalate/(R)-2-methylmalate dehydratase large subunit: BSSP1_I1707.
Links 2-Oxo-6-methylthiohexanoic acid and Dihomomethionine. 2-Oxo-6-methylthiohexanoic acid + L-Amino acid <=> Dihomomethionine + 2-Oxo acid (R08626, EC 2.6.1.-). Catalysed by branched-chain amino acid aminotransferase: BSSP1_II0610.
2-(4'-Methylthio)butylmalic acid <=> 3-(4'-Methylthio)butylmalic acid (R08628, EC 4.2.1.170). Catalysed by 3-isopropylmalate/(R)-2-methylmalate dehydratase large subunit: BSSP1_I1707.
2-(5'-Methylthio)pentylmalic acid <=> 3-(5'-Methylthio)pentylmalic acid (R08634, EC 4.2.1.170). Catalysed by 3-isopropylmalate/(R)-2-methylmalate dehydratase large subunit: BSSP1_I1707.
2-(6'-Methylthio)hexylmalic acid <=> 3-(6'-Methylthio)hexylmalic acid (R08641, EC 4.2.1.170). Catalysed by 3-isopropylmalate/(R)-2-methylmalate dehydratase large subunit: BSSP1_I1707.
2-(7'-Methylthio)heptylmalic acid <=> 3-(7'-Methylthio)heptylmalic acid (R08645, EC 4.2.1.170). Catalysed by 3-isopropylmalate/(R)-2-methylmalate dehydratase large subunit: BSSP1_I1707.

This pathway is 2-Oxocarboxylic acid metabolism - Brucella suis bv. 2 Bs143CITA.
KEGG pathway bsui01210
Class: Pathway map

2-Oxocarboxylic acids, also called 2-oxo acids and alpha-keto acids, are the most elementary set of metabolites that includes pyruvate (2-oxopropanoate), 2-oxobutanoate, oxaloacetate (2-oxosuccinate) and 2-oxoglutarate. This diagram illustrates the architecture of chain extension and modification reaction modules for 2-oxocarboxylic acids. The chain extension module RM001 is a tricarboxylic pathway where acetyl-CoA derived carbon is used to extend the chain length by one. The chain modification modules RM002 (including RM032) and RM033, together with a reductive amination step (RC00006 or RC00036), generate basic and branched-chain amino acids, respectively. The modification module RM030 is used in the biosynthesis of glucosinolates, a class of plant secondary metabolites, for conversion to oxime followed by addition of thio-glucose moiety. Furthermore, the chain extension from 2-oxoadipate to 2-oxosuberate is followed by coenzyme B biosynthesis in methonogenic archaea.

## Modules complete in this genome
Valine/isoleucine biosynthesis, pyruvate => valine / 2-oxobutanoate => isoleucine (M00019)
Ornithine biosynthesis, glutamate => ornithine (M00028)
Citrate cycle, first carbon oxidation, oxaloacetate => 2-oxoglutarate (M00010)
Citrate cycle, second carbon oxidation, 2-oxoglutarate => oxaloacetate (M00011)
Leucine biosynthesis, 2-oxoisovalerate => 2-oxoisocaproate (M00432)
Pyruvate oxidation, pyruvate => acetyl-CoA (M00307)

## Related pathways
Citrate cycle (TCA cycle); Arginine biosynthesis; Alanine, aspartate and glutamate metabolism; Glycine, serine and threonine metabolism; Cysteine and methionine metabolism; Valine, leucine and isoleucine biosynthesis; Lysine biosynthesis; Lysine degradation; Pyruvate metabolism; Propanoate metabolism; Methane metabolism
